One subsystem of Shewanella_woodyi_ATCC_51908_SEED_model (yw595/SEED), a genome-scale metabolic model of Shewanella woodyi ATCC 51908: 4 reactions and 6 genes.

1. ATP:acetate phosphotransferase, EC 2.7.2.15
   ATP + Acetate + H+ <-> ADP + Acetylphosphate  (cytosol)
   Genes: peg.2961

2. Ethanol:NAD+ oxidoreductase, EC 1.1.1.1
   NAD + Ethanol <-> NADH + H+ + Acetaldehyde  (cytosol)
   Genes: (peg.1408) or (peg.2170) or (peg.2310) or (peg.280)

3. acetaldehyde:NAD+ oxidoreductase (CoA-acetylating), EC 1.2.1.10
   NAD + CoA + Acetaldehyde <-> NADH + Acetyl-CoA + H+  (cytosol)
   Genes: peg.2310

4. Orthophosphate:oxaloacetate carboxyl-lyase (phosphorylating), EC 4.1.1.31
   Phosphate + Oxaloacetate + 2 H+ <-> H2O + CO2 + Phosphoenolpyruvate  (cytosol)
   Genes: peg.337

Genes: peg.2961, peg.1408, peg.2170, peg.2310, peg.280, peg.337

Subsystem: Fermentations: Mixed acid